One subsystem of AGORA2 Lactobacillus salivarius NIAS840, a genome-scale metabolic model of Lactobacillus salivarius NIAS840, version 2.01: 6 reactions and 5 genes.
Reactions are grouped by the subsystem they have in other AGORA2 strains.

- glycochenodeoxycholate + Water → chenodeoxycholate + Glycine + proton in the extracellular. Glycochenodeoxycholate hydrolysis by bile salt hydrolase (EC 3.5.1.24), encoded by 1029822.3.1754.peg.
- glycocholate + Water → Cholate + Glycine + proton in the extracellular. Glycocholate hydrolysis by bile salt hydrolase (EC 3.5.1.24), encoded by 1029822.3.1754.peg.
- Glycodeoxycholic Acid + Water → deoxycholic acid + Glycine + proton in the extracellular. Glycodeoxycholate hydrolysis by bile salt hydrolase (EC 3.5.1.24), encoded by WP_003706311.1 or NIAS840_RS06740 or NIAS840_RS01535 or WP_050806389.1.
- Water + taurochenodeoxycholate → chenodeoxycholate + proton + Taurine in the extracellular. Taurochenodeoxycholate hydrolysis by bile salt hydrolase (EC 3.5.1.24, EC 3.5.1.74), encoded by 1029822.3.1754.peg.
- Water + taurocholate → Cholate + proton + Taurine in the extracellular. Taurocholate hydrolysis by bile salt hydrolase (EC 3.5.1.24), encoded by 1029822.3.1754.peg.
- Water + Taurodeoxycholic acid → deoxycholic acid + Taurine in the extracellular. Taurodeoxycholate hydrolysis by bile salt hydrolase (EC 3.5.1.24), encoded by WP_050806389.1 or WP_003706311.1 or NIAS840_RS06740 or NIAS840_RS01535.

Subsystem: Bile acid metabolism